Cardiolipin Biosynthesis CL(18:0/16:1(9Z)/20:2(11Z,14Z)/14:0) (SMP0212262)

Organism: Homo sapiens
Category: Metabolite Pathway / Metabolic

Reactions among these elements:
1. Dihydroxyacetone phosphate + NADH => Glycerol 3-phosphate + NAD; catalysed by Glycerol-3-phosphate dehydrogenase [NAD(+)], cytoplasmic (GPD1)
2. LysoPA(18:0/0:0) + Palmitoleyl-CoA => PA(18:0/16:1(9Z)) + Coenzyme A; catalysed by 1-Acyl-sn-glycerol-3-phosphate acyltransferase epsilon (AGPAT5)
3. Cytidine triphosphate + PA(18:0/16:1(9Z)) => Pyrophosphate + CDP-DG(18:0/16:1(9Z)); catalysed by Phosphatidate cytidylyltransferase 2 (CDS2)
4. CDP-DG(18:0/16:1(9Z)) + Glycerol 3-phosphate => PGP(18:0/16:1(9Z)) + Cytidine monophosphate; catalysed by CDP-diacylglycerol--glycerol-3-phosphate 3-phosphatidyltransferase, mitochondrial (PGS1)

Proteins:
Glycerol-3-phosphate dehydrogenase [NAD(+)], cytoplasmic (GPD1, P21695); 1-Acyl-sn-glycerol-3-phosphate acyltransferase epsilon (AGPAT5, Q9NUQ2); Phosphatidate cytidylyltransferase 2 (CDS2, O95674); CDP-diacylglycerol--glycerol-3-phosphate 3-phosphatidyltransferase, mitochondrial (PGS1, Q32NB8); Phosphatidylglycerophosphatase and protein-tyrosine phosphatase 1 (PTPMT1, Q8WUK0); Cardiolipin synthase (CRLS1, Q9UJA2); Glycerol-3-phosphate acyltransferase

Genes in the diagram:
GPAM

Metabolites:
CDP-DG(18:0/16:1(9Z)); Coenzyme A; Cytidine monophosphate; Cytidine triphosphate; Dihydroxyacetone phosphate; Glycerol 3-phosphate; Heptadecanoyl-CoA; Hydrogen Ion; LysoPA(18:0/0:0); NAD; NADH; PA(18:0/16:1(9Z)); Palmitoleyl-CoA; PG(16:0/16:0); PGP(18:0/16:1(9Z)); Phosphate; Pyrophosphate; Water

Summary:
Cardiolipin (CL) is an important component of the inner mitochondrial membrane where it constitutes about 20% of the total lipid composition. It is essential for the optimal function of numerous enzymes that are involved in mitochondrial energy metabolism (Wikipedia). Cardiolipin biosynthesis occurs mainly in the mitochondria, but there also exists an alternative synthesis route for CDP-diacylglycerol that takes place in the endoplasmic reticulum. This second route may supplement this pathway. All membrane-localized enzymes are coloured dark green in the image. First, dihydroxyacetone phosphate (or glycerone phosphate) from glycolysis is used by the cytosolic enzyme glycerol-3-phosphate dehydrogenase [NAD(+)] to synthesize sn-glycerol 3-phosphate. Second, the mitochondrial outer membrane enzyme glycerol-3-phosphate acyltransferase esterifies an acyl-group to the sn-1 position of sn-glycerol 3-phosphate to form 1-acyl-sn-glycerol 3-phosphate (lysophosphatidic acid or LPA). Third, the enzyme 1-acyl-sn-glycerol-3-phosphate acyltransferase converts LPA into phosphatidic acid (PA or 1,2-diacyl-sn-glycerol 3-phosphate) by esterifying an acyl-group to the sn-2 position of the glycerol backbone. PA is then transferred to the inner mitochondrial membrane to continue cardiolipin synthesis. Fourth, magnesium-dependent phosphatidate cytidylyltransferase catalyzes the conversion of PA into CDP-diacylglycerol. Fifth, CDP-diacylglycerol--glycerol-3-phosphate 3-phosphatidyltransferase synthesizes phosphatidylglycerophosphate (PGP). Sixth, phosphatidylglycerophosphatase and protein-tyrosine phosphatase dephosphorylates PGP to form phosphatidylglycerol (PG). Last, cardiolipin synthase catalyzes the synthesis of cardiolipin by transferring a phosphatidyl group from a second CDP-diacylglycerol to PG. It requires a divalent metal cation cofactor.

References:
PMID 16678169, PMID 21173190, PMID 22409430, PMID 18238778, PMID 24549054, PMID 7772607, PMID 14702039, PMID 17974005